1322.0 (lanl/friendlyNets): Glycine, serine and threonine metabolism
Organism: Blautia hansenii
14 reactions and 15 genes.
The model file names no subsystems; reactions are grouped by the subsystem or pathway that their identifiers have in BiGG, VMH, KEGG or MetaCyc, so a group may be only a fragment of its pathway.

reaction | equation | compartment | EC | gene rule | PMID
rxn00337_c0: ATP:L-aspartate 4-phosphotransferase | ATP + L-Aspartate ⇌ 4-Phospho-L-aspartate + ADP | cytosol | 2.7.2.4 | WP_003020921.1 or WP_003021173.1 | -
rxn01643_c0: L-Aspartate-4-semialdehyde:NADP+ oxidoreductase (phosphorylating) | NADPH + H+ + 4-Phospho-L-aspartate → NADP + Phosphate + L-Aspartate4-semialdehyde | cytosol | 1.2.1.11 | WP_003021048.1 | -
rxn01301_c0: L-Homoserine:NAD+ oxidoreductase | L-Homoserine + NAD ⇌ NADH + H+ + L-Aspartate4-semialdehyde | cytosol | 1.1.1.3 | WP_003019653.1 | -
rxn01302_c0: L-Homoserine:NADP+ oxidoreductase | NADP + L-Homoserine ⇌ NADPH + H+ + L-Aspartate4-semialdehyde | cytosol | 1.1.1.3 | WP_003019653.1 | -
rxn01102_c0: ATP:(R)-glycerate 3-phosphotransferase | Glycerate + ATP → 3-Phosphoglycerate + ADP + H+ | cytosol | 2.7.1.31 | WP_270388385.1 | -
rxn01101_c0: 3-Phospho-D-glycerate:NAD+ 2-oxidoreductase | NAD + 3-Phosphoglycerate ⇌ 3-Phosphonooxypyruvate + NADH + H+ | cytosol | 1.1.1.95 | WP_003020870.1 or WP_009246138.1 or WP_270386581.1 | -
rxn02914_c0: 3-Phosphoserine:2-oxoglutarate aminotransferase | phosphoserine + 2-Oxoglutarate ⇌ L-Glutamate + 3-Phosphonooxypyruvate | cytosol | 2.6.1.52 | WP_003020868.1 | -
rxn01069_c0: O-phospho-L-homoserine phosphate-lyase (adding water;L-threonine-forming) | O-Phospho-L-homoserine + H2O → Phosphate + L-Threonine | cytosol | 4.2.3.1, 4.2.99.2 | WP_270388112.1 | -
rxn00737_c0: L-threonine ammonia-lyase (2-oxobutanoate-forming) | L-Threonine → 2-Oxobutyrate + NH3 | cytosol | 4.3.1.19 | WP_009246121.1 | -
rxn00541_c0: L-threonine acetaldehyde-lyase (glycine-forming) | L-Threonine ⇌ Glycine + Acetaldehyde | cytosol | 4.1.2.5 | WP_009247541.1 | -
rxn04142_c0: L-Allothreonine acetaldehyde-lyase | L-Allothreonine ⇌ Glycine + Acetaldehyde | cytosol | 4.1.2.48, 4.1.2.49, 4.1.2.5 | WP_009247541.1 | -
rxn00692_c0: 5,10-Methylenetetrahydrofolate:glycine hydroxymethyltransferase | H2O + Glycine + 5-10-Methylenetetrahydrofolate → L-Serine + Tetrahydrofolate | cytosol | 2.1.2.1 | - | -
rxn00165_c0: L-serine ammonia-lyase | L-Serine → Pyruvate + NH3 | cytosol | 4.2.1.13, 4.3.1.17, 4.3.1.19 | (WP_003020855.1 and WP_003020857.1) or WP_009246121.1 | -
rxn10770_c0: choline dehydrogenase | NAD + Choline ⇌ Betaine aldehyde + NADH + H+ | cytosol | 1.1.1.1 | WP_270387986.1 | -

Genes: WP_003020855.1, WP_003020857.1, WP_009246121.1, WP_003020921.1, WP_003021173.1, WP_270388385.1, WP_003019653.1, WP_003021048.1, WP_270388112.1, WP_003020870.1, WP_009246138.1, WP_270386581.1, WP_009247541.1, WP_270387986.1, WP_003020868.1